Fatty acid oxidation in Burkholderia cenocepacia PC184
Subsystem of AGORA2 Burkholderia cenocepacia PC184, a genome-scale metabolic model of Burkholderia cenocepacia PC184, version 2.01. It holds 33 reactions and 46 genes.

1. acetyl-CoA C-acyltransferase (butanoyl-CoA) (r) (ACACT2r), EC 2.3.1.16
   Acetyl-CoA + Butanoyl-CoA ⇌ 3-Oxohexanoyl-CoA + CoA  (cytosol)
   Genes: (WP_006481441.1 or BCPG_RS10730 or BCPG_RS15085 or BCPG_RS10980 or BCPG_RS30830 or BCPG_RS31210 or BCPG_RS15665) or (WP_006477849.1 or BCPG_RS15665 or BCPG_RS30830 or WP_006478699.1 or WP_006481503.1 or BCPG_RS10730 or BCPG_RS25240 or WP_034174666.1 or BCPG_RS20695 or BCPG_RS31210 or BCPG_RS10980 or WP_034174139.1 or WP_006478594.1 or WP_006477032.1 or WP_006480432.1)

2. acetyl-CoA C-acyltransferase (hexanoyl-CoA) (r) (ACACT3r), EC 2.3.1.16
   Acetyl-CoA + Hexanoyl-CoA (n-C6:0CoA) ⇌ 3-Oxooctanoyl-CoA + CoA  (cytosol)
   Genes: BCPG_RS15085 or BCPG_RS10730 or WP_006481441.1 or BCPG_RS31210 or BCPG_RS30830 or BCPG_RS15665 or BCPG_RS10980

3. acetyl-CoA C-acyltransferase (octanoyl-CoA) (r) (ACACT4r), EC 2.3.1.16
   Acetyl-CoA + Octanoyl-CoA (n-C8:0CoA) ⇌ 3-Oxodecanoyl-CoA + CoA  (cytosol)
   Genes: BCPG_RS10730 or BCPG_RS15085 or WP_006481441.1 or BCPG_RS31210 or BCPG_RS15665 or BCPG_RS30830 or BCPG_RS10980

4. acetyl-CoA C-acyltransferase (decanoyl-CoA) (r) (ACACT5r), EC 2.3.1.16
   Acetyl-CoA + Decanoyl-CoA (n-C10:0CoA) ⇌ 3-Oxododecanoyl-CoA + CoA  (cytosol)
   Genes: BCPG_RS10980 or BCPG_RS30830 or BCPG_RS31210 or BCPG_RS15665 or WP_006481441.1 or BCPG_RS15085 or BCPG_RS10730

5. acetyl-CoA C-acyltransferase (dodecanoyl-CoA) (r) (ACACT6r), EC 2.3.1.16
   Acetyl-CoA + Dodecanoyl-CoA (n-C12:0CoA) ⇌ 3-Oxotetradecanoyl-CoA + CoA  (cytosol)
   Genes: BCPG_RS15665 or BCPG_RS31210 or BCPG_RS30830 or BCPG_RS10980 or BCPG_RS10730 or BCPG_RS15085 or WP_006481441.1

6. acetyl-CoA C-acyltransferase (tetradecanoyl-CoA) (r) (ACACT7r), EC 2.3.1.16
   Acetyl-CoA + Tetradecanoyl-CoA (n-C14:0CoA) ⇌ 3-oxopalmitoyl-CoA(4-) + CoA  (cytosol)
   Genes: BCPG_RS10730 or BCPG_RS15085 or WP_006481441.1 or BCPG_RS30830 or BCPG_RS31210 or BCPG_RS15665 or BCPG_RS10980

7. O-Acylcarnitine acylhydrolase (ACAH)
   H2O + O-Acylcarnitine ⇌ R total + L-Carnitine + H+  (cytosol)
   Genes: WP_034175458.1 or WP_006476652.1

8. Carnitine:NAD+ 3-oxidoreductase (CRNTNOR)
   L-Carnitine + NAD+ ⇌ 3-Dehydrocarnitine + H+ + NADH  (cytosol)
   Genes: BCPG_RS26635

9. Acylcoa Hydrolase, Cis, Cis-11, 14-Eicosadienoyl Coenzyme A (CE4843HYDc)
   cis,cis-11,14-eicosadienoyl-CoA + H2O → CoA + Cis,Cis-11,14-Eicosadienoic Acid + H+  (cytosol)
   Genes: WP_006477965.1 or BCPG_RS11555

10. (13Z,16Z)-Docosadi-13,16-enoyl-CoA hydrolase (DCOAH)
   (13Z,16Z)-Docosadi-13,16-enoyl-CoA + H2O ⇌ CoA + 13,16-Docosadienoic acid + 2 H+  (cytosol)
   Genes: WP_006477965.1 or BCPG_RS11555

11. fatty-acyl-ACP hydrolase (FA80ACPHi), EC 3.1.2.21
   H2O + Octanoyl-ACP (n-C8:0ACP) → acyl carrier protein + H+ + octanoate (n-C8:0)  (cytosol)
   Genes: WP_006477965.1 or BCPG_RS11555

12. Acetyl Coenzyme A Acp Transacylase (ACOATA), EC 2.3.1.38
   acyl carrier protein + Acetyl-CoA ⇌ Acetyl-ACP + CoA  (cytosol)
   Genes: (BCPG_RS22580 or BCPG_RS03515) and BCPG_RS03495

13. acetyl-[acyl-carrier-protein]: malonateS-[acyl-carrier-protein]transferase (ACACPT)
   Malonate + Acetyl-ACP ⇌ Acetate + Malonyl-[acyl-carrier protein]  (cytosol)
   Genes: WP_006478754.1 or WP_034174544.1

14. Malonyl Coenzyme A-Acp Transacylase (MCOATA), EC 2.3.1.85
   acyl carrier protein + Malonyl-CoA ⇌ CoA + Malonyl-[acyl-carrier protein]  (cytosol)
   Genes: BCPG_RS03510 or WP_012328149.1

15. fatty-acyl-ACP hydrolase (FAACPH)
   Decanoyl-ACP (n-C10:0ACP) + H2O ⇌ acyl carrier protein + caprate + H+  (cytosol)
   Genes: WP_006477965.1 or BCPG_RS11555

16. fatty-acid-CoA thioesterase (hexadecanoate) (FACOAE160), EC 3.1.2.2, 3.1.2.22
   H2O + Palmitoyl-CoA (n-C16:0CoA) → CoA + H+ + Hexadecanoate (n-C16:0)  (cytosol)
   Genes: WP_006480688.1 or BCPG_RS01790

17. fatty-acid-CoA thioesterase (octadecanoate) (FACOAE180), EC 3.1.2.2
   H2O + Stearoyl-CoA (n-C18:0CoA) → CoA + H+ + octadecanoate (n-C18:0)  (cytosol)
   Genes: WP_006480688.1 or BCPG_RS01790

18. fatty-acid-CoA thioesterase (octadecenoate) (FACOAE181)
   H2O + Octadecenoyl-CoA (n-C18:1CoA) → CoA + H+ + octadecenoate (n-C18:1)  (cytosol)
   Genes: BCPG_RS01790 or WP_006480688.1

19. (3S)-3-Hydroxyacyl-CoA:NAD+ oxidoreductase (HACLCOAOR)
   (S)-3-Hydroxyacyl-CoA + NAD+ ⇌ 3-Oxoacyl-CoA + H+ + NADH  (cytosol)
   Genes: BCPG_RS31215 or BCPG_RS26635 or BCPG_RS10090 or WP_006476368.1 or BCPG_RS02730 or WP_034174374.1 or BCPG_RS10975 or WP_006478905.1

20. (3R)-3-Hydroxyacyl-CoA:NADP+ oxidoreductase (HACOAOR)
   NADP+ + (R)-3-Hydroxyacyl-CoA ⇌ 3-Oxoacyl-CoA + H+ + NADPH  (cytosol)
   Genes: BCPG_RS10735 or BCPG_RS15670

21. (S)-3-Hydroxybutanoyl-CoA:NADP+ oxidoreductase (HBCOAOR)
   3-Hydroxybutanoyl-CoA + NADP+ ⇌ Acetoacetyl-CoA + 2 H+ + NADPH  (cytosol)
   Genes: WP_006480687.1 or BCPG_RS20755 or BCPG_RS26635 or WP_006479672.1

22. Palmitoyl Coenzyme A Hydrolase (HMR_0350), EC 3.1.2.2
   H2O + alpha-Linolenoyl-CoA → CoA + H+ + alpha-linolenate  (cytosol)
   Genes: WP_006480688.1 or BCPG_RS01790

23. Palmitoyl Coenzyme A Hydrolase (HMR_0362), EC 3.1.2.2
   H2O + timnodonyl coenzyme A → CoA + H+ + timnodonic acid C20:5, n-3  (cytosol)
   Genes: WP_006480688.1 or BCPG_RS01790

24. Palmitoyl Coenzyme A Hydrolase (HMR_0366), EC 3.1.2.2
   clupanodonyl CoA + H2O → clupanodonic acid + CoA + H+  (cytosol)
   Genes: BCPG_RS11555 or WP_006477965.1

25. Palmitoyl Coenzyme A Hydrolase (HMR_0378), EC 3.1.2.2
   cervonyl coenzyme A + H2O → CoA + cervonic acid, C22:6 n-3 + H+  (cytosol)
   Genes: WP_006480688.1 or BCPG_RS01790

26. Palmitoyl Coenzyme A Hydrolase (HMR_0382), EC 3.1.2.2
   11Z,14Z,17Z-Eicosatrienoyl Coenzyme A + H2O → 11,14,17-Eicosatrienoic acid + CoA + H+  (cytosol)
   Genes: BCPG_RS11555 or WP_006477965.1

27. Palmitoyl Coenzyme A Hydrolase (HMR_0398), EC 3.1.2.2
   H2O + linoleic coenzyme A → CoA + H+ + linoleate  (cytosol)
   Genes: BCPG_RS01790 or WP_006480688.1

28. Palmitoyl Coenzyme A Hydrolase (HMR_0402), EC 3.1.2.2
   H2O + gamma-linolenoyl-CoA(4-) → CoA + H+ + gamma-linolenate  (cytosol)
   Genes: WP_006480688.1 or BCPG_RS01790

29. Palmitoyl Coenzyme A Hydrolase (HMR_0406), EC 3.1.2.2
   dihomo-gamma-linolenyl coenzyme A + H2O → CoA + dihomo-gamma-linolenic acid (n-6) + H+  (cytosol)
   Genes: BCPG_RS01790 or WP_006480688.1

30. Palmitoyl Coenzyme A Hydrolase (HMR_0410), EC 3.1.2.2
   arachidonoyl-CoA(4-) + H2O → arachidonate + CoA + H+  (cytosol)
   Genes: BCPG_RS01790 or WP_006480688.1

31. Palmitoyl Coenzyme A Hydrolase (HMR_0414), EC 3.1.2.2
   adrenyl coenzyme A + H2O → adrenic acid + CoA + H+  (cytosol)
   Genes: WP_006477965.1 or BCPG_RS11555

32. (9Z,11E,15Z)-(13S)-hydroperoxyoctadeca-9,11,15-trienoate 12,13-hydro-lyase [(9Z,15Z)-(13S)-12,13-epoxyoctadeca-9,11,15-trienoate... <Preview truncated at 128 characters> (HPODTNT)
   (9Z,11E,14Z)-(13S)-13-Hydroperoxyoctadeca-9,11,14-trienoic acid ⇌ (9Z,15Z)-(13S)-12,13-Epoxyoctadeca-9,11,15-trienoic acid + H2O  (cytosol)
   Genes: WP_006477260.1

33. Palmitoyl-CoA:retinol O-acyltransferase (PCOAAT)
   O2 + Palmitoyl-CoA (n-C16:0CoA) + All-trans-Retinol → Retinyl Palmitate + CoA + H2O  (cytosol)
   Genes: WP_006480840.1 or BCPG_RS27475

Genes: WP_006478754.1, WP_034174544.1, WP_006481441.1, BCPG_RS10730, BCPG_RS15085, BCPG_RS10980, BCPG_RS30830, BCPG_RS31210, BCPG_RS15665, WP_006477849.1, WP_006478699.1, WP_006481503.1, BCPG_RS25240, WP_034174666.1, BCPG_RS20695, WP_034174139.1, WP_006478594.1, WP_006477032.1, WP_006480432.1, WP_034175458.1, WP_006476652.1, BCPG_RS22580, BCPG_RS03515, BCPG_RS03495, WP_006477965.1, BCPG_RS11555, BCPG_RS26635, WP_006480688.1, BCPG_RS01790, BCPG_RS31215, BCPG_RS10090, WP_006476368.1, BCPG_RS02730, WP_034174374.1, BCPG_RS10975, WP_006478905.1, BCPG_RS10735, BCPG_RS15670, WP_006480687.1, BCPG_RS20755, WP_006479672.1, WP_006477260.1, BCPG_RS03510, WP_012328149.1, WP_006480840.1, BCPG_RS27475